One subsystem of SRR9205964.asm1 (Gibbons-Lab/2021_microbiome_course_data), a genome-scale metabolic model of an organism or community that the file does not name: 28 reactions and 28 genes.
The model file names no subsystems; reactions are grouped by the subsystem or pathway that their identifiers have in BiGG, VMH, KEGG or MetaCyc, so a group may be only a fragment of its pathway.

1. Adenylosuccinate synthase, EC 6.3.4.4
   L-Aspartate + GTP + IMP → N6-(1,2-Dicarboxyethyl)-AMP + GDP + 2 H+ + Phosphate  (cytosol)
   Genes: k141_60_157

2. Adenylsuccinate lyase, EC 4.3.2.2
   N6-(1,2-Dicarboxyethyl)-AMP ⇌ AMP + Fumarate  (cytosol)
   Genes: k141_29_32

3. Adenylosuccinate lyase, EC 4.3.2.2
   (S)-2-[5-Amino-1-(5-phospho-D-ribosyl)imidazole-4-carboxamido]succinate ⇌ 5-Amino-1-(5-Phospho-D-ribosyl)imidazole-4-carboxamide + Fumarate  (cytosol)
   Genes: k141_29_32

4. Phosphoribosylaminoimidazolecarboxamide formyltransferase, EC 2.1.2.3
   10-Formyltetrahydrofolate + 5-Amino-1-(5-Phospho-D-ribosyl)imidazole-4-carboxamide ⇌ 5-Formamido-1-(5-phospho-D-ribosyl)imidazole-4-carboxamide + 5,6,7,8-Tetrahydrofolate  (cytosol)
   Genes: k141_21_20

5. IMP cyclohydrolase, EC 2.1.2.3, 3.5.4.10
   H2O + IMP ⇌ 5-Formamido-1-(5-phospho-D-ribosyl)imidazole-4-carboxamide  (cytosol)
   Genes: k141_21_20

6. Phosphoribosylglycinamide formyltransferase, EC 2.1.2.2
   10-Formyltetrahydrofolate + N1-(5-Phospho-D-ribosyl)glycinamide ⇌ N2-Formyl-N1-(5-phospho-D-ribosyl)glycinamide + H+ + 5,6,7,8-Tetrahydrofolate  (cytosol)
   Genes: k141_21_19 or k141_21_21 or k141_42_37

7. Phosphoribosylformylglycinamidine synthase, EC 6.3.5.3
   ATP + N2-Formyl-N1-(5-phospho-D-ribosyl)glycinamide + L-Glutamine + H2O → ADP + 2-(Formamido)-N1-(5-phospho-D-ribosyl)acetamidine + L-Glutamate + 2 H+ + Phosphate  (cytosol)
   Genes: k141_21_15

8. Phosphoribosylaminoimidazole synthase, EC 6.3.3.1
   ATP + 2-(Formamido)-N1-(5-phospho-D-ribosyl)acetamidine → ADP + 5-amino-1-(5-phospho-D-ribosyl)imidazole + H+ + Phosphate  (cytosol)
   Genes: k141_21_18 or k141_21_21

9. Phosphoribosylaminoimidazole carboxylase, EC 6.3.4.18
   5-amino-1-(5-phospho-D-ribosyl)imidazole + ATP + Bicarbonate → 5-phosphoribosyl-5-carboxyaminoimidazole + ADP + H+ + Phosphate  (cytosol)
   Genes: k141_21_13 or k141_21_14

10. Phosphoribosylaminoimidazole carboxylase (mutase rxn), EC 5.4.99.18
   5-amino-1-(5-phospho-D-ribosyl)imidazole-4-carboxylate ⇌ 5-phosphoribosyl-5-carboxyaminoimidazole  (cytosol)
   Genes: k141_21_13

11. Fumarate dependent DHORD, EC 1.3.98.1
   (S)-Dihydroorotate + Fumarate → Orotate + Succinate  (cytosol)
   Genes: k141_40_41 or k141_6_103 or k141_6_127

12. Orotate phosphoribosyltransferase, EC 2.4.2.10
   Orotidine 5'-phosphate + Diphosphate ⇌ Orotate + 5-Phospho-alpha-D-ribose 1-diphosphate  (cytosol)
   Genes: k141_40_45

13. Glutamine phosphoribosyldiphosphate amidotransferase, EC 2.4.2.14
   L-Glutamine + H2O + 5-Phospho-alpha-D-ribose 1-diphosphate → L-Glutamate + Diphosphate + 5-Phospho-beta-D-ribosylamine  (cytosol)
   Genes: k141_21_17

14. Phosphoribosylglycinamide synthase, EC 6.3.4.13
   ATP + Glycine + 5-Phospho-beta-D-ribosylamine ⇌ ADP + N1-(5-Phospho-D-ribosyl)glycinamide + H+ + Phosphate  (cytosol)
   Genes: k141_21_18 or k141_21_21

15. GAR transformylase-T, EC 2.1.2.-
   ATP + Formate + N1-(5-Phospho-D-ribosyl)glycinamide → ADP + N2-Formyl-N1-(5-phospho-D-ribosyl)glycinamide + H+ + Phosphate  (cytosol)
   Genes: k141_21_19 or k141_42_37

16. Aspartate carbamoyltransferase, EC 2.1.3.2
   L-Aspartate + Carbamoyl phosphate → N-Carbamoyl-L-aspartate + H+ + Phosphate  (cytosol)
   Genes: k141_40_39 or k141_40_46 or (k141_40_37 and k141_40_46)

17. Dihydroorotase, EC 3.5.2.3
   (S)-Dihydroorotate + H2O ⇌ N-Carbamoyl-L-aspartate + H+  (cytosol)
   Genes: k141_40_37 or k141_40_46

18. CTP synthase (glutamine), EC 6.3.4.2
   ATP + L-Glutamine + H2O + UTP → ADP + CTP + L-Glutamate + 2 H+ + Phosphate  (cytosol)
   Genes: k141_15_67

19. Dihydoorotic acid dehydrogenase (quinone8)
   (S)-Dihydroorotate + Ubiquinone-8 → Orotate + Ubiquinol-8  (cytosol)
   Genes: k141_40_40 or k141_6_103 or (k141_40_40 and k141_40_41)

20. Dihydroorotic acid (menaquinone-8)
   (S)-Dihydroorotate + Menaquinone 8 → Menaquinol 8 + Orotate  (cytosol)
   Genes: k141_6_103 or (k141_40_40 and k141_40_41)

21. Dihydoorotic acid dehydrogenase  irreversible, EC 1.3.99.11
   (S)-Dihydroorotate + O2 → Hydrogen peroxide + Orotate  (cytosol)
   Genes: k141_6_103 or (k141_40_40 and k141_40_41)

22. IMP dehydrogenase, EC 1.1.1.205
   H2O + IMP + NAD+ → H+ + NADH + Xanthosine 5'-phosphate  (cytosol)
   Genes: k141_33_30

23. GMP synthase, EC 6.3.5.2
   ATP + Ammonium + Xanthosine 5'-phosphate → AMP + GMP + 2 H+ + Diphosphate  (cytosol)
   Genes: k141_33_29

24. Guanylate kinase  GMPdATP, EC 2.7.4.8
   DATP + GMP ⇌ DADP + GDP  (cytosol)
   Genes: k141_30_64

25. GMP synthase, EC 6.3.5.2
   ATP + L-Glutamine + H2O + Xanthosine 5'-phosphate → AMP + L-Glutamate + GMP + 2 H+ + Diphosphate  (cytosol)
   Genes: k141_33_29

26. Orotidine-5'-phosphate decarboxylase, EC 4.1.1.23
   H+ + Orotidine 5'-phosphate → CO2 + UMP  (cytosol)
   Genes: k141_40_42

27. Phosphoribosylaminoimidazolesuccinocarboxamide synthase, EC 6.3.2.6
   5-amino-1-(5-phospho-D-ribosyl)imidazole-4-carboxylate + L-Aspartate + ATP → (S)-2-[5-Amino-1-(5-phospho-D-ribosyl)imidazole-4-carboxamido]succinate + ADP + H+ + Phosphate  (cytosol)
   Genes: k141_21_16

28. YUMP synthetase
   Alpha-D-Ribose 5-phosphate + Uracil ⇌ H2O + Pseudouridine 5 phosphate  (cytosol)
   Genes: k141_3_55 or k141_60_164 or (k141_60_164 and k141_65_16)

Genes: k141_29_32, k141_60_157, k141_21_20, k141_21_13, k141_21_14, k141_40_39, k141_40_46, k141_40_37, k141_15_67, k141_40_40, k141_6_103, k141_40_41, k141_6_127, k141_21_19, k141_21_21, k141_42_37, k141_30_64, k141_21_17, k141_33_29, k141_33_30, k141_40_42, k141_40_45, k141_21_18, k141_21_16, k141_21_15, k141_3_55, k141_60_164, k141_65_16

Subsystem: Purine and Pyrimidine Biosynthesis